One subsystem of GCF_000203855.3_ASM20385v3_genomic (zimmmermann-kogadeeva-group/GEMsembler), a genome-scale metabolic model of an organism or community that the file does not name: 3 reactions and 2 genes.

- ATP + Nicotinamide ribonucleotide <-> PPi + NAD in the cytosol. ATP:nicotinamide-nucleotide adenylyltransferase (EC 2.7.7.18), encoded by NC_004567.2_1399060_1399614.
- ATP + Nicotinate ribonucleotide <-> PPi + Deamido-NAD in the cytosol. ATP:nicotinamide-nucleotide adenylyltransferase (EC 2.7.7.18), encoded by NC_004567.2_1399060_1399614.
- ATP + NH3 + Deamido-NAD -> PPi + 2 H+ + NAD + AMP in the cytosol. deamido-NAD+:ammonia ligase (AMP-forming) (EC 6.3.1.5), encoded by NC_004567.2_522053_522877.

Subsystem: NAD de novo biosynthesis I (from aspartate)